One subsystem of Path2Models BMID000000142444, a genome-scale metabolic model of Alcanivorax dieselolei (strain DSM 16502 / CGMCC 1.3690 / B-5): 3 reactions and 3 genes.
The model assigns no subsystems; reactions are grouped by the KEGG pathway of their KEGG reaction, so a group may be only a fragment of its pathway. Arrows are two-way because the pipeline did not curate directions.

reaction | equation | compartment | EC | gene rule | PMID
dienelactone hydrolase | H2O + 3-Chloro-2-methyldienelactone <-> H(+) + 3-chloro-2-methyl-maleylacetate | intracellular | 3.1.1.45 | B5T_00419 or B5T_03336 | -
dienelactone hydrolase | H2O + 2-chloro-5-methyl-dienelactone <-> H(+) + 2-chloro-5-methyl-maleylacetate | intracellular | 3.1.1.-, 3.1.1.45 | B5T_00419 or B5T_03336 | -
Toluene,NADPH:oxogen oxidoreductase (3-hydroxylating) | H2O + 3-phenylphenol + NADP(+) <-> H(+) + dioxygen + NADPH + toluene | intracellular | 1.14.13.- | B5T_03229 | -

Genes: B5T_00419, B5T_03336, B5T_03229

Subsystem: Toluene degradation